Biosynthesis of ansamycins in Flavobacterium johnsoniae (strain ATCC 17061 / DSM 2064 / UW101)
Subsystem of Path2Models BMID000000140637, a genome-scale metabolic model of Flavobacterium johnsoniae (strain ATCC 17061 / DSM 2064 / UW101). It holds 1 reaction and 2 genes.
The model assigns no subsystems; reactions are grouped by the KEGG pathway of their KEGG reaction, so a group may be only a fragment of its pathway. Arrows are two-way because the pipeline did not curate directions.

reaction | equation | compartment | EC | gene rule | PMID
sedoheptulose-7-phosphate:D-glyceraldehyde-3-phosphate glycolaldehydetransferase | sedoheptulose 7-phosphate(2-) + 1-deoxy-1-imino-D-erythrose 4-phosphate <=> 3-amino-3-deoxy-D-fructose 6-phosphate + D-ribose 5-phosphate | intracellular | 2.2.1.-, 2.2.1.1 | FJOH_RS00285 or FJOH_RS00290 | -